Fatty acid metabolism - Metallumcola ferriviriculae
KEGG pathway dbc01212
Organism: Metallumcola ferriviriculae (Prokaryotes > Bacteria > Clostridia > Metallumcola)
Genes are placed on KEGG's reference pathway by orthology. The organism may not use every step.
Only part of this genome's gene assignments is listed here.
Class: Pathway map

Fatty acid biosynthesis, elongation (module M00083, complete in this genome)
1) Acetyl-[acyl-carrier protein] + Malonyl-[acyl-carrier protein] => Acetoacetyl-[acp]. Acetyl-[acyl-carrier protein] + Malonyl-[acyl-carrier protein] <=> Acetoacetyl-[acp] + CO2 + Acyl-carrier protein (R04355, EC 2.3.1.179). Catalysed by 3-oxoacyl-[acyl-carrier-protein] synthase II: fabF (MFMK1_002028).
2) Acetoacetyl-[acp] => (3R)-3-Hydroxybutanoyl-[acyl-carrier protein]. Reaction R04533.
3) (3R)-3-Hydroxybutanoyl-[acyl-carrier protein] => But-2-enoyl-[acyl-carrier protein]. (3R)-3-Hydroxybutanoyl-[acyl-carrier protein] <=> But-2-enoyl-[acyl-carrier protein] + H2O (R04428, EC 4.2.1.59). Catalysed by 3-hydroxyacyl-[acyl-carrier-protein] dehydratase: fabZ (MFMK1_000679).
4) But-2-enoyl-[acyl-carrier protein] => Butyryl-[acp]. Reaction R04429 or R04430.
5) Butyryl-[acp] + Malonyl-[acyl-carrier protein] => 3-Oxohexanoyl-[acp]. Butyryl-[acp] + Malonyl-[acyl-carrier protein] <=> 3-Oxohexanoyl-[acp] + CO2 + Acyl-carrier protein (R04952, EC 2.3.1.179). Catalysed by 3-oxoacyl-[acyl-carrier-protein] synthase II: fabF.
6) 3-Oxohexanoyl-[acp] => (3R)-3-Hydroxyhexanoyl-[acyl-carrier protein]. Reaction R04953.
7) (3R)-3-Hydroxyhexanoyl-[acyl-carrier protein] => trans-Hex-2-enoyl-[acp]. (3R)-3-Hydroxyhexanoyl-[acyl-carrier protein] <=> trans-Hex-2-enoyl-[acp] + H2O (R04954, EC 4.2.1.59). Catalysed by 3-hydroxyacyl-[acyl-carrier-protein] dehydratase: fabZ.
8) trans-Hex-2-enoyl-[acp] => Hexanoyl-[acp]. Reaction R04955 or R04956.
9) Hexanoyl-[acp] + Malonyl-[acyl-carrier protein] => 3-Oxooctanoyl-[acp]. Hexanoyl-[acp] + Malonyl-[acyl-carrier protein] <=> 3-Oxooctanoyl-[acp] + CO2 + Acyl-carrier protein (R04957, EC 2.3.1.179). Catalysed by 3-oxoacyl-[acyl-carrier-protein] synthase II: fabF.
10) 3-Oxooctanoyl-[acp] => (3R)-3-Hydroxyoctanoyl-[acyl-carrier protein]. Reaction R04536.
11) (3R)-3-Hydroxyoctanoyl-[acyl-carrier protein] => trans-Oct-2-enoyl-[acp]. (3R)-3-Hydroxyoctanoyl-[acyl-carrier protein] <=> trans-Oct-2-enoyl-[acp] + H2O (R04537, EC 4.2.1.59). Catalysed by 3-hydroxyacyl-[acyl-carrier-protein] dehydratase: fabZ.
12) trans-Oct-2-enoyl-[acp] => Octanoyl-[acp]. Reaction R04958 or R04959.
13) Octanoyl-[acp] + Malonyl-[acyl-carrier protein] => 3-Oxodecanoyl-[acp]. Octanoyl-[acp] + Malonyl-[acyl-carrier protein] <=> 3-Oxodecanoyl-[acp] + CO2 + Acyl-carrier protein (R04960, EC 2.3.1.179). Catalysed by 3-oxoacyl-[acyl-carrier-protein] synthase II: fabF.
14) 3-Oxodecanoyl-[acp] => (3R)-3-Hydroxydecanoyl-[acyl-carrier protein]. Reaction R04534.
15) (3R)-3-Hydroxydecanoyl-[acyl-carrier protein] => trans-Dec-2-enoyl-[acp]. (3R)-3-Hydroxydecanoyl-[acyl-carrier protein] <=> trans-Dec-2-enoyl-[acp] + H2O (R04535, EC 4.2.1.59). Catalysed by 3-hydroxyacyl-[acyl-carrier-protein] dehydratase: fabZ.
16) trans-Dec-2-enoyl-[acp] => Decanoyl-[acp]. Reaction R04961 or R04962.
17) Decanoyl-[acp] + Malonyl-[acyl-carrier protein] => 3-Oxododecanoyl-[acp]. Decanoyl-[acp] + Malonyl-[acyl-carrier protein] <=> 3-Oxododecanoyl-[acp] + CO2 + Acyl-carrier protein (R04963, EC 2.3.1.179). Catalysed by 3-oxoacyl-[acyl-carrier-protein] synthase II: fabF.
18) 3-Oxododecanoyl-[acp] => (3R)-3-Hydroxydodecanoyl-[acyl-carrier protein]. Reaction R04964.
19) (3R)-3-Hydroxydodecanoyl-[acyl-carrier protein] => trans-Dodec-2-enoyl-[acp]. (3R)-3-Hydroxydodecanoyl-[acyl-carrier protein] <=> trans-Dodec-2-enoyl-[acp] + H2O (R04965, EC 4.2.1.59). Catalysed by 3-hydroxyacyl-[acyl-carrier-protein] dehydratase: fabZ.
20) trans-Dodec-2-enoyl-[acp] => Dodecanoyl-[acyl-carrier protein]. Reaction R04724 or R04725.
21) Dodecanoyl-[acyl-carrier protein] + Malonyl-[acyl-carrier protein] => 3-Oxotetradecanoyl-[acp]. Dodecanoyl-[acyl-carrier protein] + Malonyl-[acyl-carrier protein] <=> 3-Oxotetradecanoyl-[acp] + CO2 + Acyl-carrier protein (R04726, EC 2.3.1.179). Catalysed by 3-oxoacyl-[acyl-carrier-protein] synthase II: fabF.
22) 3-Oxotetradecanoyl-[acp] => (3R)-3-Hydroxytetradecanoyl-[acyl-carrier protein]. Reaction R04566.
23) (3R)-3-Hydroxytetradecanoyl-[acyl-carrier protein] => trans-Tetradec-2-enoyl-[acp]. (3R)-3-Hydroxytetradecanoyl-[acyl-carrier protein] <=> trans-Tetradec-2-enoyl-[acp] + H2O (R04568, EC 4.2.1.59). Catalysed by 3-hydroxyacyl-[acyl-carrier-protein] dehydratase: fabZ.
24) trans-Tetradec-2-enoyl-[acp] => Tetradecanoyl-[acp]. Reaction R04966 or R04967.
25) Tetradecanoyl-[acp] + Malonyl-[acyl-carrier protein] => 3-Oxohexadecanoyl-[acp]. Tetradecanoyl-[acp] + Malonyl-[acyl-carrier protein] <=> 3-Oxohexadecanoyl-[acp] + CO2 + Acyl-carrier protein (R04968, EC 2.3.1.179). Catalysed by 3-oxoacyl-[acyl-carrier-protein] synthase II: fabF.
26) 3-Oxohexadecanoyl-[acp] => (3R)-3-Hydroxypalmitoyl-[acyl-carrier protein]. Reaction R04543.
27) (3R)-3-Hydroxypalmitoyl-[acyl-carrier protein] => trans-Hexadec-2-enoyl-[acp]. (3R)-3-Hydroxypalmitoyl-[acyl-carrier protein] <=> trans-Hexadec-2-enoyl-[acp] + H2O (R04544, EC 4.2.1.59). Catalysed by 3-hydroxyacyl-[acyl-carrier-protein] dehydratase: fabZ.
28) trans-Hexadec-2-enoyl-[acp] => Hexadecanoyl-[acp]. Reaction R04969 or R04970.

Further reactions
* 3-Oxopalmitoyl-CoA <=> Tetradecanoyl-CoA + Acetyl-CoA. Tetradecanoyl-CoA + Acetyl-CoA <=> CoA + 3-Oxopalmitoyl-CoA (R03991, EC 2.3.1.16). Catalysed by acetyl-CoA acyltransferase: MFMK1_001231.
* 3-Oxotetradecanoyl-CoA <=> Lauroyl-CoA + Acetyl-CoA. Lauroyl-CoA + Acetyl-CoA <=> CoA + 3-Oxotetradecanoyl-CoA (R03858, EC 2.3.1.16). Catalysed by acetyl-CoA acyltransferase: MFMK1_001231.
* 3-Oxododecanoyl-CoA <=> Decanoyl-CoA + Acetyl-CoA. Decanoyl-CoA + Acetyl-CoA <=> CoA + 3-Oxododecanoyl-CoA (R04742, EC 2.3.1.16). Catalysed by acetyl-CoA acyltransferase: MFMK1_001231.
* 3-Oxodecanoyl-CoA <=> Octanoyl-CoA + Acetyl-CoA. Octanoyl-CoA + Acetyl-CoA <=> CoA + 3-Oxodecanoyl-CoA (R03778, EC 2.3.1.16). Catalysed by acetyl-CoA acyltransferase: MFMK1_001231.
* 3-Oxooctanoyl-CoA <=> Hexanoyl-CoA + Acetyl-CoA. Hexanoyl-CoA + Acetyl-CoA <=> CoA + 3-Oxooctanoyl-CoA (R04747, EC 2.3.1.16). Catalysed by acetyl-CoA acyltransferase: MFMK1_001231.
* 3-Oxohexanoyl-CoA <=> Butanoyl-CoA + Acetyl-CoA. Acetyl-CoA + Butanoyl-CoA <=> CoA + 3-Oxohexanoyl-CoA (R01177, EC 2.3.1.16, 2.3.1.9). Catalysed by acetyl-CoA C-acetyltransferase: MFMK1_002126; acetyl-CoA acyltransferase: MFMK1_001231.
* Acetoacetyl-CoA <=> Acetyl-CoA. 2 Acetyl-CoA <=> CoA + Acetoacetyl-CoA (R00238, EC 2.3.1.16, 2.3.1.9). Catalysed by acetyl-CoA C-acetyltransferase: MFMK1_002126; acetyl-CoA acyltransferase: MFMK1_001231.
* Malonyl-CoA => Malonyl-[acyl-carrier protein]. Malonyl-CoA + Acyl-carrier protein <=> CoA + Malonyl-[acyl-carrier protein] (R01626, EC 2.3.1.39). Catalysed by [acyl-carrier-protein] S-malonyltransferase: fabD (MFMK1_002025).
* Hexadecanoic acid => Palmitoyl-CoA. ATP + Hexadecanoic acid + CoA <=> AMP + Palmitoyl-CoA + Diphosphate (R01280, EC 6.2.1.3). Catalysed by long-chain-fatty-acid---CoA ligase: MFMK1_002678.
* Hexadecanoyl-[acp] => 3-Oxostearoyl-[acp]. Hexadecanoyl-[acp] + Malonyl-[acyl-carrier protein] <=> 3-Oxostearoyl-[acp] + Acyl-carrier protein + CO2 (R07762, EC 2.3.1.179). Catalysed by 3-oxoacyl-[acyl-carrier-protein] synthase II: fabF.
* (3R)-3-Hydroxyoctadecanoyl-[acyl-carrier protein] => (2E)-Octadecenoyl-[acp]. (3R)-3-Hydroxyoctadecanoyl-[acyl-carrier protein] <=> (2E)-Octadecenoyl-[acp] + H2O (R07764, EC 2.3.1.-, 4.2.1.-). Catalysed by 3-hydroxyacyl-[acyl-carrier-protein] dehydratase: fabZ.

Modules complete in this genome
* beta-Oxidation, acyl-CoA synthesis (M00086)
* Fatty acid biosynthesis, elongation (M00083)
* beta-Oxidation (M00087)
